akk_GCF_018847135.1 (Zhangjyfree/fast-mic-manuscript): octane oxidation
Organism: an organism or community that the file does not name
33 reactions.

1. Butanoate:CoA ligase (AMP-forming), EC 6.2.1.2, 6.2.1.3
   ATP + CoA + Butyrate => PPi + H+ + AMP + Butyryl-CoA  (cytosol)

2. Palmitate:CoA ligase (AMP-forming), EC 6.2.1.2, 6.2.1.3
   ATP + CoA + Palmitate => PPi + H+ + AMP + Palmitoyl-CoA  (cytosol)

3. FACOAL140(ISO), EC 6.2.1.2, 6.2.1.3
   ATP + CoA + fa1 => PPi + AMP + fa1coa  (cytosol)

4. FACOAL150(anteiso), EC 6.2.1.2, 6.2.1.3
   ATP + CoA + fa4 => PPi + AMP + fa4coa  (cytosol)

5. FACOAL150(ISO), EC 6.2.1.2, 6.2.1.3
   ATP + CoA + fa3 => PPi + AMP + fa3coa  (cytosol)

6. FACOAL160(ISO), EC 6.2.1.2, 6.2.1.3
   ATP + CoA + fa6 => PPi + AMP + fa6coa  (cytosol)

7. FACOAL170(anteiso), EC 6.2.1.2, 6.2.1.3
   ATP + CoA + fa12 => PPi + AMP + fa12coa  (cytosol)

8. FACOAL170(ISO), EC 6.2.1.2, 6.2.1.3
   ATP + CoA + fa11 => PPi + AMP + fa11coa  (cytosol)

9. acyl-coenzyme A ligase, EC 6.2.1.2, 6.2.1.3
   ATP + CoA + Myristic acid => PPi + H+ + AMP + Myristoyl-CoA  (cytosol)

10. fatty-acid-CoA ligase (decanoate transport via vectoral Co-A coupling), EC 6.2.1.2, 6.2.1.3
   ATP [cytosol] + CoA [cytosol] + H+ [extracellular space] + Decanoate [extracellular space] => PPi [cytosol] + 2 H+ [cytosol] + AMP [cytosol] + Decanoyl-CoA [cytosol]

11. fatty-acid-CoA ligase (dodecanoate transport via vectoral Co-A coupling), EC 6.2.1.2, 6.2.1.3
   ATP [cytosol] + CoA [cytosol] + H+ [extracellular space] + ddca [extracellular space] => PPi [cytosol] + 2 H+ [cytosol] + AMP [cytosol] + Lauroyl-CoA [cytosol]

12. fatty-acid-CoA ligase (tetradecanoate transport via vectoral Co-A coupling), EC 6.2.1.2, 6.2.1.3
   ATP [cytosol] + CoA [cytosol] + H+ [extracellular space] + Myristic acid [extracellular space] => PPi [cytosol] + 2 H+ [cytosol] + AMP [cytosol] + Myristoyl-CoA [cytosol]

13. fatty-acid-CoA ligase (tetradecenoate transport via vectoral Co-A coupling), EC 6.2.1.2, 6.2.1.3
   ATP [cytosol] + CoA [cytosol] + H+ [extracellular space] + tetradecenoate [extracellular space] => PPi [cytosol] + H+ [cytosol] + AMP [cytosol] + Tetradecenoyl-CoA [cytosol]

14. fatty-acid-CoA ligase (hexadecanoate transport via vectoral Co-A coupling), EC 6.2.1.2, 6.2.1.3
   ATP [cytosol] + CoA [cytosol] + H+ [extracellular space] + Palmitate [extracellular space] => PPi [cytosol] + 2 H+ [cytosol] + AMP [cytosol] + Palmitoyl-CoA [cytosol]

15. fatty-acid-CoA ligase (hexadecenoate transport via vectoral Co-A coupling), EC 6.2.1.2, 6.2.1.3
   ATP [cytosol] + CoA [cytosol] + H+ [extracellular space] + hexadecenoate [extracellular space] => PPi [cytosol] + H+ [cytosol] + AMP [cytosol] + Hexadecenoyl-CoA [cytosol]

16. fatty-acid-CoA ligase (octadecanoate transport via vectoral Co-A coupling), EC 6.2.1.2, 6.2.1.3
   ATP [cytosol] + CoA [cytosol] + H+ [extracellular space] + ocdca [extracellular space] => PPi [cytosol] + 2 H+ [cytosol] + AMP [cytosol] + strcoa [cytosol]

17. fatty-acid-CoA ligase (octadecenoate transport via vectoral Co-A coupling), EC 6.2.1.2, 6.2.1.3
   ATP [cytosol] + CoA [cytosol] + H+ [extracellular space] + octadecenoate [extracellular space] => PPi [cytosol] + H+ [cytosol] + AMP [cytosol] + Octadecenoyl-CoA [cytosol]

18. fatty-acid-CoA ligase (hexanoate transport via vectoral Co-A coupling), EC 6.2.1.2, 6.2.1.3
   ATP [cytosol] + CoA [cytosol] + H+ [extracellular space] + Hexanoate [extracellular space] => PPi [cytosol] + 2 H+ [cytosol] + AMP [cytosol] + Hexanoyl-CoA [cytosol]

19. fatty-acid-CoA ligase (octanoate transport via vectoral Co-A coupling), EC 6.2.1.2, 6.2.1.3
   ATP [cytosol] + CoA [cytosol] + H+ [extracellular space] + octanoate [extracellular space] => PPi [cytosol] + 2 H+ [cytosol] + AMP [cytosol] + Octanoyl-CoA [cytosol]

20. octanoyl-CoA ligase, EC 6.2.1.2, 6.2.1.3
   ATP + CoA + octanoate => PPi + H+ + AMP + Octanoyl-CoA  (cytosol)

21. fatty-acid--CoA ligase (octadecynoate), EC 6.2.1.2, 6.2.1.3
   ATP + CoA + octadecynoate => PPi + AMP + Octadecynoyl-CoA  (cytosol)

22. acyl-coenzyme A ligase, EC 6.2.1.2, 6.2.1.3
   ATP + CoA + ocdca => PPi + H+ + AMP + strcoa  (cytosol)

23. acyl-coenzyme A ligase, EC 6.2.1.2, 6.2.1.3
   ATP + CoA + ddca => PPi + H+ + AMP + Lauroyl-CoA  (cytosol)

24. fatty-acid--CoA ligase (decanoate), peroxisomal, EC 6.2.1.2, 6.2.1.3
   ATP + CoA + Decanoate => PPi + H+ + AMP + Decanoyl-CoA  (cytosol)

25. fatty-acid--CoA ligase (Iso-C16:1), EC 6.2.1.2, 6.2.1.3
   ATP + CoA + Fatty acid (Iso-C16:1) <=> PPi + H+ + AMP + Iso-C16:1 CoA  (cytosol)

26. fatty-acid--CoA ligase (anteiso-C17:1), EC 6.2.1.2, 6.2.1.3
   ATP + CoA + Fatty acid (Anteiso-C17:1) <=> PPi + H+ + AMP + Anteiso-C17:1 CoA  (cytosol)

27. fatty-acid--CoA ligase (Iso-C17:1), EC 6.2.1.2, 6.2.1.3
   ATP + CoA + Fatty acid (Iso-C17:1) <=> PPi + H+ + AMP + Iso-C17:1 CoA  (cytosol)

28. fatty-acid--CoA ligase (Iso-C14:0), EC 6.2.1.2, 6.2.1.3
   ATP + CoA + fa1 => PPi + AMP + Iso-C14:0 CoA  (cytosol)

29. fatty-acid--CoA ligase (anteiso-C15:0), EC 6.2.1.2, 6.2.1.3
   ATP + CoA + fa4 => PPi + AMP + Anteiso-C15:0 CoA  (cytosol)

30. fatty-acid--CoA ligase (Iso-C15:0), EC 6.2.1.2, 6.2.1.3
   ATP + CoA + fa3 => PPi + AMP + Iso-C15:0 CoA  (cytosol)

31. fatty-acid--CoA ligase (Iso-C16:0), EC 6.2.1.2, 6.2.1.3
   ATP + CoA + fa6 => PPi + AMP + Iso-C16:0 CoA  (cytosol)

32. fatty-acid--CoA ligase (Iso-C17:0), EC 6.2.1.2, 6.2.1.3
   ATP + CoA + fa11 => PPi + AMP + Iso-C17:0 CoA  (cytosol)

33. acyl coa transferase (c18:1(c9)), EC 6.2.1.2, 6.2.1.3
   ATP + CoA + Oleate => PPi + H+ + AMP + cis-octadec-9-enoyl-coa  (cytosol)